# Metabolic pathways - Candidatus Uabimicrobium amorphum (part 2 of 7)
KEGG pathway uam01100
Organism: Candidatus Uabimicrobium amorphum (Prokaryotes > Bacteria > Planctomycetota > Uabimicrobium)
Genes are placed on KEGG's reference pathway by orthology. The organism may not use every step.

Lycopene biosynthesis, geranylgeranyl-PP => lycopene (module M00097, complete in this genome):
6. 9,9'-dicis-zeta-Carotene <=> 7,9,9'-tricis-Neurosporene. Reaction R09656. No gene is listed for this step.
7. 7,9,9'-tricis-Neurosporene <=> 7,9,7',9'-tetracis-Lycopene. Reaction R09658. No gene is listed for this step.
8. 7,9,7',9'-tetracis-Lycopene <=> Lycopene. Reaction R07512. No gene is listed for this step.
9. From the product of step 2: 15-cis-Phytoene <=> all-trans-Phytofluene. 15-cis-Phytoene + Acceptor <=> all-trans-Phytofluene + Reduced acceptor (R09692, EC 1.3.99.28, 1.3.99.29, 1.3.99.31). Catalysed by phytoene desaturase: UABAM_03675.
10. all-trans-Phytofluene <=> all-trans-zeta-Carotene. all-trans-Phytofluene + Acceptor <=> all-trans-zeta-Carotene + Reduced acceptor (R04787, EC 1.3.99.28, 1.3.99.29, 1.3.99.31). Catalysed by phytoene desaturase: UABAM_03675.
11. all-trans-zeta-Carotene <=> all-trans-Neurosporene. all-trans-zeta-Carotene + Reduced acceptor + Oxygen <=> all-trans-Neurosporene + 2 H2O + Acceptor (R04798, EC 1.3.99.26, 1.3.99.28, 1.3.99.31). Catalysed by phytoene desaturase: UABAM_03675.
12. all-trans-Neurosporene <=> Lycopene. all-trans-Neurosporene + Reduced acceptor + Oxygen <=> Lycopene + Acceptor + 2 H2O (R04800, EC 1.3.99.26, 1.3.99.31). Catalysed by phytoene desaturase: UABAM_03675.

Lysine biosynthesis, mediated by LysW, 2-aminoadipate => lysine (module M00031, complete in this genome):
1. L-2-Aminoadipate <=> LysW-gamma-L-alpha-aminoadipate. L-2-Aminoadipate + alpha-Aminoadipate carrier protein LysW + ATP <=> LysW-gamma-L-alpha-aminoadipate + ADP + Orthophosphate (R09775, EC 6.3.2.43). Catalysed by [lysine-biosynthesis-protein LysW]---L-2-aminoadipate ligase: UABAM_02298.
2. LysW-gamma-L-alpha-aminoadipate <=> LysW-gamma-L-alpha-aminoadipyl 6-phosphate. LysW-gamma-L-alpha-aminoadipate + ATP <=> LysW-gamma-L-alpha-aminoadipyl 6-phosphate + ADP (R09776, EC 2.7.2.17). Catalysed by [amino group carrier protein]-L-2-aminoadipate/L-glutamate 6-kinase: UABAM_02296.
3. LysW-gamma-L-alpha-aminoadipyl 6-phosphate <=> LysW-gamma-L-alpha-aminoadipate 6-semialdehyde. LysW-gamma-L-alpha-aminoadipyl 6-phosphate + NADPH + H+ <=> LysW-gamma-L-alpha-aminoadipate 6-semialdehyde + NADP+ + Orthophosphate (R09777, EC 1.2.1.103). Catalysed by [amino group carrier protein]-6-phospho-L-2-aminoadipate/5-phospho-L-glutamate reductase: UABAM_02297.
4. LysW-gamma-L-alpha-aminoadipate 6-semialdehyde <=> LysW-gamma-L-lysine. LysW-gamma-L-alpha-aminoadipate 6-semialdehyde + L-Glutamate <=> LysW-gamma-L-lysine + 2-Oxoglutarate (R09778, EC 2.6.1.118). Catalysed by [amino-group carrier protein]-gamma-(L-lysyl/L-ornithyl)-L-glutamate aminotransferase: UABAM_02295.
5. LysW-gamma-L-lysine <=> L-Lysine. LysW-gamma-L-lysine + H2O <=> L-Lysine + alpha-Aminoadipate carrier protein LysW (R09779, EC 3.5.1.130). Catalysed by [amino group carrier protein]-lysine/ornithine hydrolase: UABAM_02293.

Pyrimidine ribonucleotide biosynthesis, UMP => UDP/UTP,CDP/CTP (module M00052, complete in this genome):
1. UMP <=> UDP. ATP + UMP <=> ADP + UDP (R00158, EC 2.7.4.22). Catalysed by uridylate kinase: UABAM_03905.
2. UDP <=> UTP. ATP + UDP <=> ADP + UTP (R00156, EC 2.7.4.6). Catalysed by nucleoside-diphosphate kinase: UABAM_04500.
3. UTP <=> CTP. ATP + UTP + Ammonia <=> ADP + Orthophosphate + CTP (R00571, EC 6.3.4.2). Catalysed by CTP synthase: UABAM_05827. Alternatively: ATP + UTP + L-Glutamine + H2O <=> ADP + Orthophosphate + CTP + L-Glutamate (R00573, EC 6.3.4.2). Catalysed by CTP synthase: UABAM_05827.
4. CTP <=> CDP. ATP + CDP <=> ADP + CTP (R00570, EC 2.7.4.6). Catalysed by nucleoside-diphosphate kinase: UABAM_04500.

ADP-LDmanHep biosynthesis, sedoheptulose-7P => ADP-LDmanHep (module M00064, complete in this genome):
1. Sedoheptulose 7-phosphate <=> D-glycero-beta-D-manno-Heptose 7-phosphate (R05645, EC 5.3.1.28). Catalysed by D-sedoheptulose 7-phosphate isomerase: UABAM_06235.
2. D-glycero-beta-D-manno-Heptose 7-phosphate <=> D-glycero-beta-D-manno-Heptose 1,7-bisphosphate. ATP + D-glycero-beta-D-manno-Heptose 7-phosphate <=> ADP + D-glycero-beta-D-manno-Heptose 1,7-bisphosphate (R05646, EC 2.7.1.167). Catalysed by D-beta-D-heptose 7-phosphate kinase / D-beta-D-heptose 1-phosphate adenosyltransferase: UABAM_01878.
3. D-glycero-beta-D-manno-Heptose 1,7-bisphosphate <=> D-glycero-beta-D-manno-Heptose 1-phosphate. D-glycero-beta-D-manno-Heptose 1,7-bisphosphate + H2O <=> D-glycero-beta-D-manno-Heptose 1-phosphate + Orthophosphate (R05647, EC 3.1.3.82). Catalysed by D-glycero-D-manno-heptose 1,7-bisphosphate phosphatase: UABAM_04465.
4. D-glycero-beta-D-manno-Heptose 1-phosphate <=> ADP-D-glycero-beta-D-manno-heptose. ATP + D-glycero-beta-D-manno-Heptose 1-phosphate <=> Diphosphate + ADP-D-glycero-beta-D-manno-heptose (R05644, EC 2.7.7.70). Catalysed by D-beta-D-heptose 7-phosphate kinase / D-beta-D-heptose 1-phosphate adenosyltransferase: UABAM_01878.
5. ADP-D-glycero-beta-D-manno-heptose <=> ADP-L-glycero-beta-D-manno-heptose (R05176, EC 5.1.3.20). Catalysed by ADP-L-glycero-D-manno-heptose 6-epimerase: UABAM_00124.

Pentose phosphate pathway, non-oxidative phase, fructose-6P => ribose-5P (module M00007, complete in this genome):
1. D-Fructose 6-phosphate + D-Glyceraldehyde 3-phosphate <=> D-Erythrose 4-phosphate + D-Xylulose 5-phosphate (R01067, EC 2.2.1.1). Catalysed by transketolase: UABAM_00237.
2. D-Erythrose 4-phosphate + D-Fructose 6-phosphate <=> Sedoheptulose 7-phosphate + D-Glyceraldehyde 3-phosphate. Sedoheptulose 7-phosphate + D-Glyceraldehyde 3-phosphate <=> D-Erythrose 4-phosphate + D-Fructose 6-phosphate (R08575, EC 2.2.1.2). Catalysed by transaldolase / glucose-6-phosphate isomerase: UABAM_01565.
3. Sedoheptulose 7-phosphate + D-Glyceraldehyde 3-phosphate <=> D-Ribose 5-phosphate + D-Xylulose 5-phosphate (R01641, EC 2.2.1.1). Catalysed by transketolase: UABAM_00237.
4. D-Xylulose 5-phosphate <=> D-Ribulose 5-phosphate. D-Ribulose 5-phosphate <=> D-Xylulose 5-phosphate (R01529, EC 5.1.3.1). Catalysed by ribulose-phosphate 3-epimerase: UABAM_00387.
5. D-Ribulose 5-phosphate <=> D-Ribose 5-phosphate. D-Ribose 5-phosphate <=> D-Ribulose 5-phosphate (R01056, EC 5.3.1.6). Catalysed by ribose 5-phosphate isomerase A: UABAM_01495; ribose 5-phosphate isomerase B: UABAM_03813.

Coenzyme A biosynthesis, pantothenate => CoA (module M00120, complete in this genome):
1. Pantothenate <=> D-4'-Phosphopantothenate. ATP + Pantothenate <=> ADP + D-4'-Phosphopantothenate (R03018, EC 2.7.1.33). Catalysed by type III pantothenate kinase: UABAM_01049, UABAM_06446.
2. D-4'-Phosphopantothenate <=> (R)-4'-Phosphopantothenoyl-L-cysteine. CTP + D-4'-Phosphopantothenate + L-Cysteine <=> CMP + Diphosphate + (R)-4'-Phosphopantothenoyl-L-cysteine (R04231, EC 6.3.2.5). Catalysed by phosphopantothenoylcysteine decarboxylase / phosphopantothenate---cysteine ligase: UABAM_03659.
3. (R)-4'-Phosphopantothenoyl-L-cysteine <=> Pantetheine 4'-phosphate. (R)-4'-Phosphopantothenoyl-L-cysteine <=> Pantetheine 4'-phosphate + CO2 (R03269, EC 4.1.1.36). Catalysed by phosphopantothenoylcysteine decarboxylase / phosphopantothenate---cysteine ligase: UABAM_03659.
4. Pantetheine 4'-phosphate <=> Dephospho-CoA. ATP + Pantetheine 4'-phosphate <=> Diphosphate + Dephospho-CoA (R03035, EC 2.7.7.3). Catalysed by pantetheine-phosphate adenylyltransferase: UABAM_01645.
5. Dephospho-CoA <=> CoA. ATP + Dephospho-CoA <=> ADP + CoA (R00130, EC 2.7.1.24). Catalysed by dephospho-CoA kinase: UABAM_00384.

Molybdenum cofactor biosynthesis, GTP => molybdenum cofactor (module M00880, complete in this genome):
1. GTP <=> (8S)-3',8-Cyclo-7,8-dihydroguanosine 5'-triphosphate. GTP + S-Adenosyl-L-methionine + Reduced acceptor <=> (8S)-3',8-Cyclo-7,8-dihydroguanosine 5'-triphosphate + 5'-Deoxyadenosine + L-Methionine + Acceptor (R09394, EC 4.1.99.22). Catalysed by GTP 3',8-cyclase: UABAM_02621.
2. (8S)-3',8-Cyclo-7,8-dihydroguanosine 5'-triphosphate <=> Precursor Z. (8S)-3',8-Cyclo-7,8-dihydroguanosine 5'-triphosphate + H2O <=> Precursor Z + Diphosphate (R11372, EC 4.6.1.17). Catalysed by cyclic pyranopterin monophosphate synthase: UABAM_01132.
3. Precursor Z <=> Molybdopterin. Precursor Z + 2 Thiocarboxy-[sulfur-carrier protein] <=> Molybdopterin + 2 Sulfur-carrier protein (R09395, EC 2.8.1.12). Catalysed by molybdopterin synthase catalytic subunit: UABAM_01134.
4. Molybdopterin <=> Adenylated molybdopterin. ATP + Molybdopterin <=> Diphosphate + Adenylated molybdopterin (R09726, EC 2.7.7.75). Catalysed by molybdopterin adenylyltransferase: UABAM_03209.
5. Adenylated molybdopterin <=> Molybdoenzyme molybdenum cofactor. Adenylated molybdopterin + Molybdate <=> Molybdoenzyme molybdenum cofactor + AMP + H2O (R09735, EC 2.10.1.1). Catalysed by molybdopterin molybdotransferase: UABAM_04339.

Adenine ribonucleotide biosynthesis, IMP => ADP,ATP (module M00049, complete in this genome):
1. IMP <=> N6-(1,2-Dicarboxyethyl)-AMP. GTP + IMP + L-Aspartate <=> GDP + Orthophosphate + N6-(1,2-Dicarboxyethyl)-AMP (R01135, EC 6.3.4.4). Catalysed by adenylosuccinate synthase: UABAM_05692, UABAM_06363.
2. N6-(1,2-Dicarboxyethyl)-AMP <=> AMP. N6-(1,2-Dicarboxyethyl)-AMP <=> Fumarate + AMP (R01083, EC 4.3.2.2). Catalysed by adenylosuccinate lyase: UABAM_02332.
3. AMP <=> ADP. ATP + AMP <=> 2 ADP (R00127, EC 2.7.4.3). Catalysed by adenylate kinase: UABAM_02258, UABAM_03973.
4. ADP <=> ATP. ATP + NDP <=> ADP + Nucleoside triphosphate (R00331, EC 2.7.4.6). Catalysed by nucleoside-diphosphate kinase: UABAM_04500.

CMP-KDO biosynthesis, ribulose-5P => CMP-KDO (module M00063, complete in this genome):
1. D-Ribulose 5-phosphate <=> D-Arabinose 5-phosphate. D-Arabinose 5-phosphate <=> D-Ribulose 5-phosphate (R01530, EC 5.3.1.13). Catalysed by arabinose-5-phosphate isomerase: UABAM_03652.
2. D-Arabinose 5-phosphate <=> 3-Deoxy-D-manno-octulosonate 8-phosphate. 3-Deoxy-D-manno-octulosonate 8-phosphate + Orthophosphate <=> Phosphoenolpyruvate + D-Arabinose 5-phosphate + H2O (R03254, EC 2.5.1.55). Catalysed by 2-dehydro-3-deoxyphosphooctonate aldolase (KDO 8-P synthase): UABAM_02053.
3. 3-Deoxy-D-manno-octulosonate 8-phosphate <=> 3-Deoxy-D-manno-octulosonate. 3-Deoxy-D-manno-octulosonate 8-phosphate + H2O <=> 3-Deoxy-D-manno-octulosonate + Orthophosphate (R03350, EC 3.1.3.45). Catalysed by 3-deoxy-D-manno-octulosonate 8-phosphate phosphatase (KDO 8-P phosphatase): UABAM_02521.
4. 3-Deoxy-D-manno-octulosonate <=> CMP-3-deoxy-D-manno-octulosonate. CTP + 3-Deoxy-D-manno-octulosonate <=> Diphosphate + CMP-3-deoxy-D-manno-octulosonate (R03351, EC 2.7.7.38). Catalysed by 3-deoxy-manno-octulosonate cytidylyltransferase (CMP-KDO synthetase): UABAM_02452.

Glycine cleavage system (module M00621, complete in this genome):
1. Glycine + Lipoylprotein <=> [Protein]-S8-aminomethyldihydrolipoyllysine + CO2 (R03425, EC 1.4.4.2). Catalysed by glycine cleavage system P protein (glycine dehydrogenase): UABAM_01460.
2. [Protein]-S8-aminomethyldihydrolipoyllysine + Tetrahydrofolate <=> Dihydrolipoylprotein + 5,10-Methylenetetrahydrofolate + Ammonia (R04125, EC 2.1.2.10). Catalysed by glycine cleavage system T protein (aminomethyltransferase): UABAM_02134.
3. Dihydrolipoylprotein <=> Lipoylprotein. Dihydrolipoylprotein + NAD+ <=> Lipoylprotein + NADH + H+ (R03815, EC 1.8.1.4). Catalysed by dihydrolipoyl dehydrogenase: UABAM_03229, UABAM_05128, UABAM_05818.
4. From the substrate of step 2: Glycine + Tetrahydrofolate <=> Ammonia + 5,10-Methylenetetrahydrofolate. Glycine + Tetrahydrofolate + NAD+ <=> 5,10-Methylenetetrahydrofolate + Ammonia + CO2 + NADH + H+ (R01221, EC 1.4.1.27). Catalysed by glycine cleavage system P protein (glycine dehydrogenase): UABAM_01460; dihydrolipoyl dehydrogenase: UABAM_03229, UABAM_05128, UABAM_05818; glycine cleavage system T protein (aminomethyltransferase): UABAM_02134; glycine cleavage system H protein: UABAM_04470, UABAM_05417.

dTDP-L-Rha biosynthesis, Glc-1P => dTDP-L-Rha (module M00793, complete in this genome):
1. D-Glucose 1-phosphate <=> dTDP-glucose. dTTP + D-Glucose 1-phosphate <=> Diphosphate + dTDP-glucose (R02328, EC 2.7.7.24). Catalysed by glucose-1-phosphate thymidylyltransferase: UABAM_03783.
2. dTDP-glucose <=> dTDP-4-oxo-6-deoxy-D-glucose. dTDP-glucose <=> dTDP-4-oxo-6-deoxy-D-glucose + H2O (R06513, EC 4.2.1.46). Catalysed by dTDP-glucose 4,6-dehydratase: UABAM_03782, UABAM_05807.
3. dTDP-4-oxo-6-deoxy-D-glucose <=> dTDP-4-dehydro-beta-L-rhamnose (R06514, EC 5.1.3.13). Catalysed by dTDP-4-dehydrorhamnose 3,5-epimerase: UABAM_04051.
4. dTDP-4-dehydro-beta-L-rhamnose <=> dTDP-L-rhamnose. dTDP-L-rhamnose + NADP+ <=> dTDP-4-dehydro-beta-L-rhamnose + NADPH + H+ (R02777, EC 1.1.1.133). Catalysed by dTDP-4-dehydrorhamnose reductase: UABAM_01105, UABAM_04799.

Lipoic acid biosynthesis, plants and bacteria, octanoyl-ACP => dihydrolipoyl-E2/H (module M00881, complete in this genome):
1. Octanoyl-[acp] <=> [Lipoyl-carrier protein E2]-N6-octanoyl-L-lysine. Octanoyl-[acp] + Lipoyl-carrier protein E2 <=> [Lipoyl-carrier protein E2]-N6-octanoyl-L-lysine + Acyl-carrier protein (R12427, EC 2.3.1.181). Catalysed by lipoyl(octanoyl) transferase: UABAM_04287.
2. [Lipoyl-carrier protein E2]-N6-octanoyl-L-lysine <=> Enzyme N6-(dihydrolipoyl)lysine. [Lipoyl-carrier protein E2]-N6-octanoyl-L-lysine + [Fe-S] cluster scaffold protein carrying a [4Fe-4S]2+ cluster + 2 S-Adenosyl-L-methionine + 2 Reduced [2Fe-2S] ferredoxin + 8 H+ <=> Enzyme N6-(dihydrolipoyl)lysine + [Fe-S] cluster scaffold protein + 2 Hydrogen sulfide + 4 Fe2+ + 2 L-Methionine + 2 5'-Deoxyadenosine + 2 Oxidized [2Fe-2S] ferredoxin (R12423, EC 2.8.1.8). Catalysed by lipoyl synthase: UABAM_04288.
3. From the substrate of step 1: Octanoyl-[acp] <=> [Glycine cleavage system H]-N6-octanoyl-L-lysine. Octanoyl-[acp] + Glycine cleavage system H <=> [Glycine cleavage system H]-N6-octanoyl-L-lysine + Acyl-carrier protein (R12428, EC 2.3.1.181). Catalysed by lipoyl(octanoyl) transferase: UABAM_04287.
4. [Glycine cleavage system H]-N6-octanoyl-L-lysine <=> Dihydrolipoylprotein. [Glycine cleavage system H]-N6-octanoyl-L-lysine + [Fe-S] cluster scaffold protein carrying a [4Fe-4S]2+ cluster + 2 S-Adenosyl-L-methionine + 2 Reduced [2Fe-2S] ferredoxin + 8 H+ <=> Dihydrolipoylprotein + [Fe-S] cluster scaffold protein + 2 Hydrogen sulfide + 4 Fe2+ + 2 L-Methionine + 2 5'-Deoxyadenosine + 2 Oxidized [2Fe-2S] ferredoxin (R12424, EC 2.8.1.8). Catalysed by lipoyl synthase: UABAM_04288.

Proline metabolism (module M00972, complete in this genome):
1. L-Ornithine <=> L-Glutamate 5-semialdehyde. L-Ornithine + 2-Oxoglutarate <=> L-Glutamate 5-semialdehyde + L-Glutamate (R00667, EC 2.6.1.13). Catalysed by ornithine--oxo-acid transaminase: UABAM_06063.
2. L-Glutamate 5-semialdehyde <=> (S)-1-Pyrroline-5-carboxylate. L-Glutamate 5-semialdehyde <=> (S)-1-Pyrroline-5-carboxylate + H2O (R03314). Non-enzymatic.
3. (S)-1-Pyrroline-5-carboxylate <=> L-Proline. L-Proline + NAD+ <=> (S)-1-Pyrroline-5-carboxylate + NADH + H+ (R01248, EC 1.5.1.2). Catalysed by pyrroline-5-carboxylate reductase: UABAM_02533. Alternatively: L-Proline + NADP+ <=> (S)-1-Pyrroline-5-carboxylate + NADPH + H+ (R01251, EC 1.5.1.2). Catalysed by pyrroline-5-carboxylate reductase: UABAM_02533.
4. L-Proline <=> (S)-1-Pyrroline-5-carboxylate. L-Proline + Quinone <=> (S)-1-Pyrroline-5-carboxylate + Hydroquinone (R01253, EC 1.5.5.2). Catalysed by proline dehydrogenase: UABAM_03237.

C10-C20 isoprenoid biosynthesis, bacteria (module M00364, complete in this genome):
1. Dimethylallyl diphosphate + Isopentenyl diphosphate <=> Geranyl diphosphate. Dimethylallyl diphosphate + Isopentenyl diphosphate <=> Diphosphate + Geranyl diphosphate (R01658, EC 2.5.1.1). Catalysed by geranylgeranyl diphosphate synthase, type I: UABAM_03672, UABAM_04475; geranylgeranyl diphosphate synthase, type II: UABAM_04405.
2. Geranyl diphosphate + Isopentenyl diphosphate <=> trans,trans-Farnesyl diphosphate. Geranyl diphosphate + Isopentenyl diphosphate <=> Diphosphate + trans,trans-Farnesyl diphosphate (R02003, EC 2.5.1.10). Catalysed by geranylgeranyl diphosphate synthase, type I: UABAM_03672, UABAM_04475; geranylgeranyl diphosphate synthase, type II: UABAM_04405.
3. trans,trans-Farnesyl diphosphate + Isopentenyl diphosphate <=> Geranylgeranyl diphosphate. trans,trans-Farnesyl diphosphate + Isopentenyl diphosphate <=> Diphosphate + Geranylgeranyl diphosphate (R02061, EC 2.5.1.29). Catalysed by geranylgeranyl diphosphate synthase, type I: UABAM_03672, UABAM_04475; geranylgeranyl diphosphate synthase, type II: UABAM_04405.

Proline biosynthesis, glutamate => proline (module M00015, complete in this genome):
1. L-Glutamate <=> L-Glutamyl 5-phosphate. ATP + L-Glutamate <=> ADP + L-Glutamyl 5-phosphate (R00239, EC 2.7.2.11). Catalysed by glutamate 5-kinase: UABAM_04307.
2. L-Glutamyl 5-phosphate <=> L-Glutamate 5-semialdehyde. L-Glutamate 5-semialdehyde + Orthophosphate + NADP+ <=> L-Glutamyl 5-phosphate + NADPH + H+ (R03313, EC 1.2.1.41). Catalysed by glutamate-5-semialdehyde dehydrogenase: UABAM_04308.
3. L-Glutamate 5-semialdehyde <=> (S)-1-Pyrroline-5-carboxylate. L-Glutamate 5-semialdehyde <=> (S)-1-Pyrroline-5-carboxylate + H2O (R03314). Non-enzymatic.
4. (S)-1-Pyrroline-5-carboxylate <=> L-Proline. Reaction R01251 (UABAM_02533), as in step 3 of module M00972.

Pentose phosphate pathway, archaea, fructose-6P => ribose-5P (module M00580, complete in this genome):
1. D-Fructose 6-phosphate <=> D-arabino-Hex-3-ulose 6-phosphate. D-arabino-Hex-3-ulose 6-phosphate <=> D-Fructose 6-phosphate (R05339, EC 5.3.1.27). Catalysed by 3-hexulose-6-phosphate synthase / 6-phospho-3-hexuloisomerase: UABAM_03098.
2. D-arabino-Hex-3-ulose 6-phosphate <=> D-Ribulose 5-phosphate. D-Ribulose 5-phosphate + Formaldehyde <=> D-arabino-Hex-3-ulose 6-phosphate (R05338, EC 4.1.2.43). Catalysed by 3-hexulose-6-phosphate synthase / 6-phospho-3-hexuloisomerase: UABAM_03098.
3. D-Ribulose 5-phosphate <=> D-Ribose 5-phosphate. Reaction R01056 (UABAM_01495, UABAM_03813), as in step 5 of module M00007.

Pyruvate oxidation, pyruvate => acetyl-CoA (module M00307, complete in this genome):
1. Pyruvate + Thiamin diphosphate => 2-(alpha-Hydroxyethyl)thiamine diphosphate. Pyruvate + Thiamin diphosphate <=> 2-(alpha-Hydroxyethyl)thiamine diphosphate + CO2 (R00014, EC 1.2.4.1, 2.2.1.6). Catalysed by pyruvate dehydrogenase E1 component subunit alpha: UABAM_02511, UABAM_04207, UABAM_05821; pyruvate dehydrogenase E1 component subunit beta: UABAM_02512, UABAM_04206, UABAM_05820; acetolactate synthase I/II/III large subunit: UABAM_00603, UABAM_04189.
2. 2-(alpha-Hydroxyethyl)thiamine diphosphate + Enzyme N6-(lipoyl)lysine <=> [Dihydrolipoyllysine-residue acetyltransferase] S-acetyldihydrolipoyllysine + Thiamin diphosphate (R03270, EC 1.2.4.1). Catalysed by pyruvate dehydrogenase E1 component subunit alpha: UABAM_02511, UABAM_04207, UABAM_05821; pyruvate dehydrogenase E1 component subunit beta: UABAM_02512, UABAM_04206, UABAM_05820.
3. [Dihydrolipoyllysine-residue acetyltransferase] S-acetyldihydrolipoyllysine => Acetyl-CoA + Enzyme N6-(dihydrolipoyl)lysine. Acetyl-CoA + Enzyme N6-(dihydrolipoyl)lysine <=> CoA + [Dihydrolipoyllysine-residue acetyltransferase] S-acetyldihydrolipoyllysine (R02569, EC 2.3.1.12). Catalysed by pyruvate dehydrogenase E2 component (dihydrolipoyllysine-residue acetyltransferase): UABAM_02513, UABAM_04205, UABAM_05819.
- Alternative to steps 1-3: Pyruvate <=> Acetyl-CoA. Pyruvate + CoA + NAD+ <=> Acetyl-CoA + CO2 + NADH + H+ (R00209, EC 1.2.1.104). Catalysed by pyruvate dehydrogenase E1 component subunit alpha: UABAM_02511, UABAM_04207, UABAM_05821; pyruvate dehydrogenase E1 component subunit beta: UABAM_02512, UABAM_04206, UABAM_05820; dihydrolipoyl dehydrogenase: UABAM_03229, UABAM_05128, UABAM_05818; pyruvate dehydrogenase E2 component (dihydrolipoyllysine-residue acetyltransferase): UABAM_02513, UABAM_04205, UABAM_05819. Alternatively: 2 Reduced ferredoxin + Acetyl-CoA + CO2 + 2 H+ <=> 2 Oxidized ferredoxin + Pyruvate + CoA (R01196, EC 1.2.7.11). Catalysed by 2-oxoglutarate/2-oxoacid ferredoxin oxidoreductase subunit alpha: UABAM_00830; 2-oxoglutarate/2-oxoacid ferredoxin oxidoreductase subunit beta: UABAM_00829.
4. Enzyme N6-(dihydrolipoyl)lysine <=> Enzyme N6-(lipoyl)lysine. Reaction R07618 (UABAM_03229, UABAM_05128, UABAM_05818), as in step 6 of module M00009.

Phosphatidylethanolamine (PE) biosynthesis, PA => PS => PE (module M00093, complete in this genome):
1. Phosphatidate <=> CDP-diacylglycerol. CTP + Phosphatidate <=> Diphosphate + CDP-diacylglycerol (R01799, EC 2.7.7.41). Catalysed by phosphatidate cytidylyltransferase: UABAM_01426, UABAM_04150, UABAM_04772.
2. CDP-diacylglycerol <=> Phosphatidylserine. CDP-diacylglycerol + L-Serine <=> CMP + Phosphatidylserine (R01800, EC 2.7.8.8). Catalysed by CDP-diacylglycerol---serine O-phosphatidyltransferase: UABAM_03124.
3. Phosphatidylserine <=> Phosphatidylethanolamine. Phosphatidylserine <=> Phosphatidylethanolamine + CO2 (R02055, EC 4.1.1.65). Catalysed by phosphatidylserine decarboxylase: UABAM_06336.

Glycogen biosynthesis, glucose-1P => glycogen/starch (module M00854, complete in this genome):
1. D-Glucose 1-phosphate <=> UDP-glucose. Reaction R00289. No gene is listed for this step.
2. UDP-glucose <=> Amylose. Reaction R00292. No gene is listed for this step.
3. From the substrate of step 1: D-Glucose 1-phosphate <=> ADP-glucose. ATP + D-Glucose 1-phosphate <=> Diphosphate + ADP-glucose (R00948, EC 2.7.7.27). Catalysed by glucose-1-phosphate adenylyltransferase: UABAM_03007.
4. ADP-glucose <=> Amylose. ADP-glucose + Amylose <=> ADP + Amylose (R02421, EC 2.4.1.21). Catalysed by starch synthase: UABAM_04045.
5. Amylose <=> Starch (R02110, EC 2.4.1.18). Catalysed by 1,4-alpha-glucan branching enzyme: UABAM_05726.

GABA biosynthesis, eukaryotes, putrescine => GABA (module M00135, complete in this genome):
1. Putrescine <=> N-Acetylputrescine. Reaction R01156. No gene is listed for this step.
2. N-Acetylputrescine <=> N4-Acetylaminobutanal. N-Acetylputrescine + H2O + Oxygen <=> N4-Acetylaminobutanal + Ammonia + Hydrogen peroxide (R04025, EC 1.4.3.4). Catalysed by monoamine oxidase: UABAM_01107, UABAM_04759.
3. N4-Acetylaminobutanal <=> 4-Acetamidobutanoate. N4-Acetylaminobutanal + NAD+ + H2O <=> 4-Acetamidobutanoate + NADH + H+ (R05050, EC 1.2.1.3). Catalysed by aldehyde dehydrogenase (NAD+): UABAM_02060, UABAM_04347.
4. 4-Acetamidobutanoate <=> 4-Aminobutanoate. Reaction R01987. No gene is listed for this step.

Cysteine biosynthesis, homocysteine + serine => cysteine (module M00338, complete in this genome):
1. L-Serine + L-Homocysteine <=> L-Cystathionine. L-Serine + L-Homocysteine <=> L-Cystathionine + H2O (R01290, EC 4.2.1.22). Catalysed by cystathionine beta-synthase: UABAM_02048.
2. L-Cystathionine <=> L-Cysteine. L-Cystathionine + H2O <=> L-Cysteine + Ammonia + 2-Oxobutanoate (R01001, EC 4.4.1.1). Catalysed by cystathionine gamma-lyase: UABAM_02047.

Phosphate acetyltransferase-acetate kinase pathway, acetyl-CoA => acetate (module M00579, complete in this genome):
1. Acetyl-CoA <=> Acetyl phosphate. Acetyl-CoA + Orthophosphate <=> CoA + Acetyl phosphate (R00230, EC 2.3.1.8). Catalysed by phosphate acetyltransferase: UABAM_03412.
2. Acetyl phosphate <=> Acetate. ATP + Acetate <=> ADP + Acetyl phosphate (R00315, EC 2.7.2.1). Catalysed by acetate kinase: UABAM_03413.

UDP-GlcA/GalA biosynthesis, UDP-Glc => UDP-GlcA => UDP-GalA (module M00999, complete in this genome):
1. UDP-glucose <=> UDP-glucuronate. UDP-glucose + H2O + 2 NAD+ <=> UDP-glucuronate + 2 NADH + 2 H+ (R00286, EC 1.1.1.22). Catalysed by UDPglucose 6-dehydrogenase: UABAM_03291.
2. UDP-glucuronate <=> UDP-D-galacturonate (R01385, EC 5.1.3.6). Catalysed by UDP-glucuronate 4-epimerase: UABAM_00034.

UDP-ManNAcA biosynthesis, UDP-GlcNAc => UDP-ManNAcA (module M01014, complete in this genome):
1. UDP-N-acetyl-alpha-D-glucosamine <=> UDP-N-acetyl-D-mannosamine (R00420, EC 5.1.3.14). Catalysed by UDP-N-acetylglucosamine 2-epimerase (non-hydrolysing): UABAM_00035, UABAM_05991.
2. UDP-N-acetyl-D-mannosamine <=> UDP-N-acetyl-D-mannosaminouronate. UDP-N-acetyl-D-mannosamine + 2 NAD+ + H2O <=> UDP-N-acetyl-D-mannosaminouronate + 2 NADH + 2 H+ (R03317, EC 1.1.1.336). Catalysed by UDP-N-acetyl-D-mannosaminuronic acid dehydrogenase: UABAM_06702.

Reductive citrate cycle (Arnon-Buchanan cycle) (module M00173, partly present):
1. Acetyl-CoA <=> Pyruvate. Reaction R01196 (UABAM_00830, UABAM_00829), as in the alternative to steps 1-3 of module M00307.
2. Pyruvate <=> Phosphoenolpyruvate. ATP + Pyruvate + H2O <=> AMP + Phosphoenolpyruvate + Orthophosphate (R00199, EC 2.7.9.2). Catalysed by pyruvate, water dikinase: UABAM_00464.
3. Phosphoenolpyruvate <=> Oxaloacetate. Orthophosphate + Oxaloacetate <=> H2O + Phosphoenolpyruvate + CO2 (R00345, EC 4.1.1.31). Catalysed by phosphoenolpyruvate carboxylase: UABAM_00251, UABAM_06334.
4. Oxaloacetate <=> (S)-Malate. Reaction R00342 (UABAM_06452), as in step 10 of module M00009.
5. (S)-Malate <=> Fumarate. Reaction R01082 (UABAM_03566), as in step 9 of module M00009.
6. Fumarate <=> Succinate. Reaction R02164 (UABAM_02131, UABAM_02130, UABAM_02132), as in step 8 of module M00009.
7. Succinate <=> Succinyl-CoA. Reaction R00405 (UABAM_00286, UABAM_00287), as in step 7 of module M00009.
8. Succinyl-CoA <=> 2-Oxoglutarate. Reaction R01197 (UABAM_00830, UABAM_00829), as in the alternative to steps 4-5 of module M00009.
9. 2-Oxoglutarate <=> Isocitrate. Reaction R00267 (UABAM_05798), as in step 3 of module M00009.
10. Isocitrate <=> cis-Aconitate. Reaction R01900 (UABAM_01973, UABAM_00986), as in step 2 of module M00009.
11. cis-Aconitate <=> Citrate. Reaction R01325 (UABAM_01973, UABAM_00986), as in step 2 of module M00009.
12. Citrate <=> (3S)-Citryl-CoA. Reaction R01322. No gene is listed for this step.
13. (3S)-Citryl-CoA <=> Oxaloacetate + Acetyl-CoA. Reaction R00354. No gene is listed for this step.

Pentose phosphate pathway (Pentose phosphate cycle) (module M00004, partly present):
1. beta-D-Glucose 6-phosphate <=> D-Glucono-1,5-lactone 6-phosphate. Reaction R02736 or R10907. No gene is listed for this step.
2. D-Glucono-1,5-lactone 6-phosphate <=> 6-Phospho-D-gluconate. Reaction R02035. No gene is listed for this step.
3. 6-Phospho-D-gluconate <=> D-Ribulose 5-phosphate. 6-Phospho-D-gluconate + NADP+ <=> D-Ribulose 5-phosphate + CO2 + NADPH + H+ (R01528, EC 1.1.1.44). Catalysed by 6-phosphogluconate dehydrogenase: UABAM_04879. Alternatively: 6-Phospho-D-gluconate + NAD+ <=> D-Ribulose 5-phosphate + CO2 + NADH + H+ (R10221, EC 1.1.1.343). Catalysed by 6-phosphogluconate dehydrogenase: UABAM_04879.
4. D-Ribulose 5-phosphate <=> D-Xylulose 5-phosphate. Reaction R01529 (UABAM_00387), as in step 4 of module M00007.
5. From the product of step 3: D-Ribulose 5-phosphate <=> D-Ribose 5-phosphate. Reaction R01056 (UABAM_01495, UABAM_03813), as in step 5 of module M00007.
6. D-Ribose 5-phosphate + D-Xylulose 5-phosphate <=> Sedoheptulose 7-phosphate + D-Glyceraldehyde 3-phosphate. Reaction R01641 (UABAM_00237), as in step 3 of module M00007.
7. Sedoheptulose 7-phosphate + D-Glyceraldehyde 3-phosphate <=> D-Erythrose 4-phosphate + D-Fructose 6-phosphate. Reaction R08575 (UABAM_01565), as in step 2 of module M00007.
8. D-Erythrose 4-phosphate + D-Xylulose 5-phosphate <=> D-Fructose 6-phosphate + D-Glyceraldehyde 3-phosphate. Reaction R01067 (UABAM_00237), as in step 1 of module M00007.
9. D-Fructose 6-phosphate <=> alpha-D-Glucose 6-phosphate. Reaction R13199 (UABAM_01565), as in step 2 of module M00001.
10. alpha-D-Glucose 6-phosphate <=> beta-D-Glucose 6-phosphate (R02739, EC 5.3.1.9). Catalysed by transaldolase / glucose-6-phosphate isomerase: UABAM_01565.

Phenylacetate degradation, phenylaxetate => acetyl-CoA/succinyl-CoA (module M00878, partly present):
1. Phenylacetic acid <=> Phenylacetyl-CoA. ATP + Phenylacetic acid + CoA <=> AMP + Diphosphate + Phenylacetyl-CoA (R02539, EC 6.2.1.30). Catalysed by phenylacetate-CoA ligase: UABAM_03402, UABAM_06202.
2. Phenylacetyl-CoA <=> 2-(1,2-Epoxy-1,2-dihydrophenyl)acetyl-CoA. Phenylacetyl-CoA + Oxygen + NADPH + H+ <=> 2-(1,2-Epoxy-1,2-dihydrophenyl)acetyl-CoA + H2O + NADP+ (R09838, EC 1.14.13.149). Catalysed by ring-1,2-phenylacetyl-CoA epoxidase subunit PaaA: UABAM_01373; ring-1,2-phenylacetyl-CoA epoxidase subunit PaaB: UABAM_01374; ring-1,2-phenylacetyl-CoA epoxidase subunit PaaC: UABAM_01375; ring-1,2-phenylacetyl-CoA epoxidase subunit PaaD: UABAM_01376.
3. 2-(1,2-Epoxy-1,2-dihydrophenyl)acetyl-CoA <=> 2-Oxepin-2(3H)-ylideneacetyl-CoA (R09837, EC 5.3.3.18). Catalysed by 2-(1,2-epoxy-1,2-dihydrophenyl)acetyl-CoA isomerase: UABAM_00774, UABAM_01377.
4. 2-Oxepin-2(3H)-ylideneacetyl-CoA <=> 3-Oxo-5,6-dehydrosuberyl-CoA semialdehyde. 2-Oxepin-2(3H)-ylideneacetyl-CoA + H2O <=> 3-Oxo-5,6-dehydrosuberyl-CoA semialdehyde (R09836, EC 3.3.2.12). Catalysed by oxepin-CoA hydrolase / 3-oxo-5,6-dehydrosuberyl-CoA semialdehyde dehydrogenase: UABAM_06255.
5. 3-Oxo-5,6-dehydrosuberyl-CoA semialdehyde <=> 3-Oxo-5,6-dehydrosuberyl-CoA. 3-Oxo-5,6-dehydrosuberyl-CoA semialdehyde + NADP+ + H2O <=> 3-Oxo-5,6-dehydrosuberyl-CoA + NADPH + H+ (R09820, EC 1.2.1.91). Catalysed by oxepin-CoA hydrolase / 3-oxo-5,6-dehydrosuberyl-CoA semialdehyde dehydrogenase: UABAM_06255.
6. 3-Oxo-5,6-dehydrosuberyl-CoA <=> 5-Carboxy-2-pentenoyl-CoA. 3-Oxo-5,6-dehydrosuberyl-CoA + CoA <=> 5-Carboxy-2-pentenoyl-CoA + Acetyl-CoA (R09839, EC 2.3.1.223). Catalysed by 2-(1,2-epoxy-1,2-dihydrophenyl)acetyl-CoA isomerase: UABAM_00774, UABAM_01377.
7. 5-Carboxy-2-pentenoyl-CoA <=> (3S)-3-Hydroxyadipyl-CoA. 5-Carboxy-2-pentenoyl-CoA + H2O <=> (3S)-3-Hydroxyadipyl-CoA (R06942, EC 4.2.1.17). Catalysed by 3-hydroxyacyl-CoA dehydrogenase / enoyl-CoA hydratase / 3-hydroxybutyryl-CoA epimerase: UABAM_00045.
8. (3S)-3-Hydroxyadipyl-CoA <=> 3-Oxoadipyl-CoA. (3S)-3-Hydroxyadipyl-CoA + NAD+ <=> 3-Oxoadipyl-CoA + NADH + H+ (R06941, EC 1.1.1.157, 1.1.1.35). Catalysed by 3-hydroxybutyryl-CoA dehydrogenase: UABAM_01378, UABAM_01902; 3-hydroxyacyl-CoA dehydrogenase / enoyl-CoA hydratase / 3-hydroxybutyryl-CoA epimerase: UABAM_00045.
